Porphyrin Metabolism (SMP0436640)

Organism: Aggregatibacter aphrophilus NJ8700
Category: Metabolite Pathway / Metabolic
Propagated by homology from SMP0000953

Description
The metabolism of porphyrin begins with with glutamic acid being processed by an ATP-driven glutamyl-tRNA synthetase by interacting with hydrogen ion and tRNA(Glu), resulting in amo, pyrophosphate and L-glutamyl-tRNA(Glu) Glutamic acid. Glutamic acid can be obtained as a result of L-glutamate metabolism pathway, glutamate / aspartate : H+ symporter GltP, glutamate:sodium symporter or a glutamate / aspartate ABC transporter . L-glutamyl-tRNA(Glu) Glutamic acid interacts with a NADPH glutamyl-tRNA reductase resulting in a NADP, a tRNA(Glu) and a (S)-4-amino-5-oxopentanoate. This compound interacts with a glutamate-1-semialdehyde aminotransferase resulting a 5-aminolevulinic acid. This compound interacts with a porphobilinogen synthase resulting in a hydrogen ion, water and porphobilinogen. The latter compound interacts with water resulting in hydroxymethylbilane synthase resulting in ammonium, and hydroxymethylbilane. Hydroxymethylbilane can either be dehydrated to produce uroporphyrinogen I or interact with a uroporphyrinogen III synthase resulting in a water molecule and a uroporphyrinogen III. Uroporphyrinogen I interacts with hydrogen ion through a uroporphyrinogen decarboxylase resulting in a carbon dioxide and a coproporphyrinogen I Uroporphyrinogen III can be metabolized into precorrin by interacting with a S-adenosylmethionine through a siroheme synthase resulting in hydrogen ion, an s-adenosylhomocysteine and a precorrin-1. On the other hand, Uroporphyrinogen III interacts with hydrogen ion through a uroporphyrinogen decarboxylase resulting in a carbon dioxide and a Coproporphyrinogen III. Precorrin-1 reacts with a S-adenosylmethionine through a siroheme synthase resulting in a S-adenosylhomocysteine and a Precorrin-2. The latter compound is processed by a NAD dependent uroporphyrin III C-methyltransferase [multifunctional] resulting in a NADH and a sirohydrochlorin. This compound then interacts with Fe 2+ uroporphyrin III C-methyltransferase [multifunctional] resulting in a hydrogen ion and a siroheme. The siroheme is then processed in sulfur metabolism pathway. Uroporphyrinogen III can be processed in anaerobic or aerobic condition. Anaerobic: Uroporphyrinogen III interacts with an oxygen molecule, a hydrogen ion through a coproporphyrinogen III oxidase resulting in water, carbon dioxide and protoporphyrinogen IX. The latter compound then interacts with an 3 oxygen molecule through a protoporphyrinogen oxidase resulting in 3 hydrogen peroxide and a Protoporphyrin IX Aerobic: Uroporphyrinogen III reacts with S-adenosylmethionine through a coproporphyrinogen III dehydrogenase resulting in carbon dioxide, 5-deoxyadenosine, L-methionine and protoporphyrinogen IX. The latter compound interacts with a meanquinone through a protoporphyrinogen oxidase resulting in protoporphyrin IX. The protoporphyrin IX interacts with Fe 2+ through a ferrochelatase resulting in a hydrogen ion and a ferroheme b. The ferroheme b can either be incorporated into the oxidative phosphorylation as a cofactor of the enzymes involved in that pathway or it can interact with hydrogen peroxide through a catalase HPII resulting in a heme D. Heme D can then be incorporated into the oxidative phosphyrlation pathway as a cofactor of the enzymes involved in that pathway. Ferroheme b can also interact with water and a farnesyl pyrophosphate through a heme O synthase resulting in a release of pyrophosphate and heme O. Heme O is then incorporated into the Oxidative phosphorylation pathway.